bin_19 (hariszaf/microbetag): Cofactor and Prosthetic Group Biosynthesis
Organism: an organism or community that the file does not name
103 reactions and 81 genes.
The model file names no subsystems; reactions are grouped by the subsystem or pathway that their identifiers have in BiGG, VMH, KEGG or MetaCyc, so a group may be only a fragment of its pathway.

1. 4-Hydroxy-L-threonine kinase, EC 2.7.1
   4-Hydroxy-L-threonine + ATP -> ADP + H+ + O-Phospho-4-hydroxy-L-threonine  (cytosol)

2. O-Phospho-4-hydroxy-L-threonine:2-oxoglutarate aminotransferase, EC 2.6.1.52
   L-Glutamate + 2-Oxo-3-hydroxy-4-phosphobutanoate <-> 2-Oxoglutarate + O-Phospho-4-hydroxy-L-threonine  (cytosol)
   Genes: bin_19_peg_3204

3. Pyridoxine 5'-phosphate synthase
   1-deoxy-D-xylulose 5-phosphate + Nicotinamide adenine dinucleotide + O-Phospho-4-hydroxy-L-threonine -> CO2 + 2 H2O + H+ + Nicotinamide adenine dinucleotide - reduced + Pyridoxine 5'-phosphate + Phosphate  (cytosol)
   Genes: bin_19_peg_294 or (bin_19_peg_294 and bin_19_peg_823)

4. Pyridoxine 5'-phosphate oxidase, EC 1.4.3.5
   O2 + Pyridoxine 5'-phosphate -> Hydrogen peroxide + Pyridoxal 5'-phosphate  (cytosol)
   Genes: bin_19_peg_3553

5. D-alanine transaminase
   D-Alanine + Pyridoxal 5'-phosphate -> Pyridoxamine 5'-phosphate + Pyruvate  (cytosol)
   Genes: bin_19_peg_852

6. Pyridoxamine 5'-phosphate oxidase, EC 1.4.3.5
   H2O + O2 + Pyridoxamine 5'-phosphate -> Hydrogen peroxide + Ammonium + Pyridoxal 5'-phosphate  (cytosol)
   Genes: bin_19_peg_3553

7. Alanine transaminase
   L-Alanine + Pyridoxal 5'-phosphate -> Pyridoxamine 5'-phosphate + Pyruvate  (cytosol)
   Genes: bin_19_peg_852

8. 1-deoxy-D-xylulose 5-phosphate synthase, EC 2.2.1.7
   Glyceraldehyde 3-phosphate + H+ + Pyruvate -> CO2 + 1-deoxy-D-xylulose 5-phosphate  (cytosol)
   Genes: bin_19_peg_3368

9. 1-deoxy-D-xylulose reductoisomerase, EC 1.1.1.267
   1-deoxy-D-xylulose 5-phosphate + H+ + Nicotinamide adenine dinucleotide phosphate - reduced -> 2-C-methyl-D-erythritol 4-phosphate + Nicotinamide adenine dinucleotide phosphate  (cytosol)
   Genes: bin_19_peg_2009

10. 2-C-methyl-D-erythritol 4-phosphate cytidylyltransferase, EC 2.7.7.60
   2-C-methyl-D-erythritol 4-phosphate + CTP + H+ -> 4-(cytidine 5'-diphospho)-2-C-methyl-D-erythritol + Diphosphate  (cytosol)
   Genes: bin_19_peg_1811

11. 4-(cytidine 5'-diphospho)-2-C-methyl-D-erythritol kinase, EC 2.7.1.148
   4-(cytidine 5'-diphospho)-2-C-methyl-D-erythritol + ATP -> 2-phospho-4-(cytidine 5'-diphospho)-2-C-methyl-D-erythritol + ADP + H+  (cytosol)
   Genes: bin_19_peg_1810

12. 2-C-methyl-D-erythritol 2,4-cyclodiphosphate synthase, EC 4.6.1.12
   2-phospho-4-(cytidine 5'-diphospho)-2-C-methyl-D-erythritol -> 2-C-methyl-D-erythritol 2,4-cyclodiphosphate + CMP  (cytosol)
   Genes: bin_19_peg_2005

13. 2C-methyl-D-erythritol 2,4 cyclodiphosphate dehydratase
   2-C-methyl-D-erythritol 2,4-cyclodiphosphate + Nicotinamide adenine dinucleotide - reduced -> 1-hydroxy-2-methyl-2-(E)-butenyl 4-diphosphate + H2O + Nicotinamide adenine dinucleotide  (cytosol)
   Genes: bin_19_peg_2014

14. 1-hydroxy-2-methyl-2-(E)-butenyl 4-diphosphate reductase (dmpp), EC 1.17.1.2
   1-hydroxy-2-methyl-2-(E)-butenyl 4-diphosphate + H+ + Nicotinamide adenine dinucleotide - reduced -> Dimethylallyl diphosphate + H2O + Nicotinamide adenine dinucleotide  (cytosol)
   Genes: bin_19_peg_1494

15. Dimethylallyltranstransferase, EC 2.5.1.1
   Dimethylallyl diphosphate + Isopentenyl diphosphate -> Geranyl diphosphate + Diphosphate  (cytosol)
   Genes: bin_19_peg_1183 or bin_19_peg_3367

16. Geranyltranstransferase, EC 2.5.1.10
   Geranyl diphosphate + Isopentenyl diphosphate -> Farnesyl diphosphate + Diphosphate  (cytosol)
   Genes: bin_19_peg_1183 or bin_19_peg_3367

17. Heme O synthase, EC 2.5.1.-
   Farnesyl diphosphate + H2O + Protoheme -> Heme O C49H56FeN4O5 + Diphosphate  (cytosol)
   Genes: bin_19_peg_531

18. Octaprenyl pyrophosphate synthase, EC 2.5.1.90
   Farnesyl diphosphate + 5 Isopentenyl diphosphate -> All-trans-Octaprenyl diphosphate + 5 Diphosphate  (cytosol)
   Genes: bin_19_peg_1183

19. 1,4-dihydroxy-2-naphthoate octaprenyltransferase, EC 2.5.1.74
   1,4-Dihydroxy-2-naphthoate + H+ + All-trans-Octaprenyl diphosphate -> 2-Demethylmenaquinol 8 + CO2 + Diphosphate  (cytosol)
   Genes: bin_19_peg_846 and bin_19_peg_847

20. S-adenosylmethione:2-demthylmenaquinole methyltransferase (menaquinone 8), EC 2.1.1.163
   2-Demethylmenaquinol 8 + S-Adenosyl-L-methionine -> S-Adenosyl-L-homocysteine + H+ + Menaquinol 8  (cytosol)
   Genes: bin_19_peg_2273

21. Undecaprenyl diphosphate synthase, EC 2.5.1.31
   Farnesyl diphosphate + 8 Isopentenyl diphosphate + H+ -> 8 Diphosphate + Undecaprenyl diphosphate  (cytosol)
   Genes: bin_19_peg_3604

22. 1-hydroxy-2-methyl-2-(E)-butenyl 4-diphosphate reductase (ipdp), EC 1.17.1.2
   1-hydroxy-2-methyl-2-(E)-butenyl 4-diphosphate + H+ + Nicotinamide adenine dinucleotide - reduced -> H2O + Isopentenyl diphosphate + Nicotinamide adenine dinucleotide  (cytosol)
   Genes: bin_19_peg_1494

23. Thiazole phosphate synthesis
   ATP + L-Cysteine + 1-deoxy-D-xylulose 5-phosphate + L-Tyrosine -> 4-Hydroxy-benzyl alcohol + 4-Methyl-5-(2-phosphoethyl)-thiazole + L-Alanine + AMP + CO2 + H2O + H+ + Diphosphate  (cytosol)
   Genes: bin_19_peg_3205 or bin_19_peg_447

24. Thiamine-phosphate diphosphorylase, EC 2.5.1.3
   2-Methyl-4-amino-5-hydroxymethylpyrimidine diphosphate + 4-Methyl-5-(2-phosphoethyl)-thiazole + H+ -> Diphosphate + Thiamin monophosphate  (cytosol)
   Genes: bin_19_peg_2062 or bin_19_peg_446

25. Thiamine-phosphate kinase, EC 2.7.4.16
   ATP + Thiamin monophosphate -> ADP + Thiamine diphosphate  (cytosol)
   Genes: bin_19_peg_1294

26. 8-amino-7-oxononanoate synthase, EC 2.3.1.47
   L-Alanine + H+ + Pimeloyl-CoA <-> 8-Amino-7-oxononanoate + CO2 + Coenzyme A  (cytosol)
   Genes: bin_19_peg_1576

27. Adenosylmethionine-8-amino-7-oxononanoate transaminase, EC 2.6.1.62
   8-Amino-7-oxononanoate + S-Adenosyl-L-methionine <-> S-Adenosyl-4-methylthio-2-oxobutanoate + 7,8-Diaminononanoate  (cytosol)
   Genes: bin_19_peg_2996

28. Dethiobiotin synthase, EC 6.3.3.3
   ATP + CO2 + 7,8-Diaminononanoate -> ADP + Dethiobiotin + 3 H+ + Phosphate  (cytosol)
   Genes: bin_19_peg_2995

29. Biotin synthase, EC 2.8.1.6
   Dethiobiotin + 2 Sulfur <-> Biotin + Hydrogen sulfide  (cytosol)
   Genes: bin_19_peg_2310

30. Biotin synthase, EC 2.8.1.6
   S-Adenosyl-L-methionine + Dethiobiotin + Sulfur -> Biotin + 5'-Deoxyadenosine + H+ + L-Methionine  (cytosol)
   Genes: bin_19_peg_2310

31. 5'-deoxyadenosine nuclosidase
   5'-Deoxyadenosine + H2O -> 5'-deoxyribose + Adenine  (cytosol)

32. Pyridoxal 5-phosphate phosphatase, EC 3.1.3.74
   H2O + Pyridoxal 5'-phosphate -> Phosphate + Pyridoxal  (cytosol)
   Genes: bin_19_peg_3849

33. Pyridoxal kinase, EC 2.7.1.35
   ATP + Pyridoxal -> ADP + H+ + Pyridoxal 5'-phosphate  (cytosol)

34. 4-amino-4-deoxychorismate synthase, EC 2.6.1.85
   Chorismate + L-Glutamine -> 4-amino-4-deoxychorismate + L-Glutamate  (cytosol)
   Genes: bin_19_peg_3784 or bin_19_peg_548

35. 4-aminobenzoate synthase, EC 4.1.3.38
   4-amino-4-deoxychorismate -> 4-Aminobenzoate + H+ + Pyruvate  (cytosol)
   Genes: bin_19_peg_2746 or bin_19_peg_3784

36. Dihydropteroate synthase, EC 2.5.1.15
   4-Aminobenzoate + 6-hydroxymethyl-dihydropterin pyrophosphate -> Dihydropteroate + Diphosphate  (cytosol)
   Genes: bin_19_peg_291

37. Dihydrofolate synthase, EC 6.3.2.12, 6.3.2.17
   ATP + Dihydropteroate + L-Glutamate -> ADP + 7,8-Dihydrofolate + H+ + Phosphate  (cytosol)
   Genes: bin_19_peg_124

38. Dihydrofolate reductase, EC 1.5.1.3
   7,8-Dihydrofolate + H+ + Nicotinamide adenine dinucleotide phosphate - reduced <-> Nicotinamide adenine dinucleotide phosphate + 5,6,7,8-Tetrahydrofolate  (cytosol)
   Genes: bin_19_peg_1240 or bin_19_peg_291

39. Glutamyl-tRNA synthetase, EC 6.1.1.17, 6.1.1.24
   ATP + L-Glutamate + TRNA (Glu) -> AMP + L-Glutamyl-tRNA(Glu) + Diphosphate  (cytosol)
   Genes: bin_19_peg_848

40. Glutamyl-tRNA reductase, EC 1.2.1.70
   L-Glutamyl-tRNA(Glu) + H+ + Nicotinamide adenine dinucleotide phosphate - reduced -> L-Glutamate 1-semialdehyde + Nicotinamide adenine dinucleotide phosphate + TRNA (Glu)  (cytosol)
   Genes: bin_19_peg_3156

41. Glutamate-1-semialdehyde aminotransferase, EC 5.4.3.8
   L-Glutamate 1-semialdehyde <-> 5-Amino-4-oxopentanoate  (cytosol)
   Genes: bin_19_peg_2958

42. Porphobilinogen synthase, EC 4.2.1.24
   2 5-Amino-4-oxopentanoate -> 2 H2O + H+ + Porphobilinogen  (cytosol)
   Genes: bin_19_peg_628

43. Hydroxymethylbilane synthase, EC 2.5.1.61, 4.3.1.8
   H2O + 4 Porphobilinogen -> Hydroxymethylbilane + 4 Ammonium  (cytosol)
   Genes: bin_19_peg_3161

44. Uroporphyrinogen-III synthase, EC 4.2.1.75
   Hydroxymethylbilane -> H2O + Uroporphyrinogen III  (cytosol)
   Genes: bin_19_peg_2038

45. Uroporphyrinogen methyltransferase, EC 2.1.1.107
   2 S-Adenosyl-L-methionine + Uroporphyrinogen III -> 2 S-Adenosyl-L-homocysteine + Dihydrosirohydrochlorin + H+  (cytosol)
   Genes: bin_19_peg_1914 or bin_19_peg_2038

46. Sirohydrochlorin dehydrogenase (NAD), EC 1.3.1.76
   Dihydrosirohydrochlorin + Nicotinamide adenine dinucleotide -> H+ + Nicotinamide adenine dinucleotide - reduced + Sirohydrochlorin  (cytosol)
   Genes: bin_19_peg_1914

47. Sirohydrochlorin ferrochelatase, EC 4.99.1.4
   Fe2+ + Sirohydrochlorin -> 3 H+ + Siroheme  (cytosol)
   Genes: bin_19_peg_1914

48. Uroporphyrinogen decarboxylase (uroporphyrinogen III), EC 4.1.1.37
   4 H+ + Uroporphyrinogen III -> 4 CO2 + Coproporphyrinogen III  (cytosol)
   Genes: bin_19_peg_3157

49. Coproporphyrinogen oxidase (O2 required), EC 1.3.3.3
   Coproporphyrinogen III + 2 H+ + O2 -> 2 CO2 + 2 H2O + Protoporphyrinogen IX  (cytosol)
   Genes: bin_19_peg_1973 or bin_19_peg_2351 or bin_19_peg_3158 or bin_19_peg_3299

50. Protoporphyrinogen oxidase (aerobic), EC 1.3.3.4
   1.5 O2 + Protoporphyrinogen IX -> 3 H2O + Protoporphyrin  (cytosol)
   Genes: bin_19_peg_2018

51. Oxygen Independent coproporphyrinogen-III oxidase, EC 1.3.98.3, 1.3.99.22
   2 S-Adenosyl-L-methionine + Coproporphyrinogen III -> 2 CO2 + 2 5'-Deoxyadenosine + 2 L-Methionine + Protoporphyrinogen IX  (cytosol)
   Genes: bin_19_peg_1973 or bin_19_peg_2351 or bin_19_peg_3158

52. S-adenosylmethione:2-demethylmenaquinone methyltransferase
   2-Demethylmenaquinone 8 + S-Adenosyl-L-methionine -> S-Adenosyl-L-homocysteine + H+ + Menaquinone 8  (cytosol)
   Genes: bin_19_peg_2273

53. L-aspartate oxidase
   L-Aspartate + Menaquinone 8 -> H+ + Iminoaspartate + Menaquinol 8  (cytosol)
   Genes: bin_19_peg_3566

54. Quinolinate synthase, EC 2.5.1.72
   Dihydroxyacetone phosphate + Iminoaspartate -> 2 H2O + Phosphate + Quinolinate  (cytosol)
   Genes: bin_19_peg_2065

55. Nicotinate-nucleotide diphosphorylase (carboxylating), EC 2.4.2.19
   2 H+ + 5-Phospho-alpha-D-ribose 1-diphosphate + Quinolinate -> CO2 + Nicotinate D-ribonucleotide + Diphosphate  (cytosol)
   Genes: bin_19_peg_957

56. 4-amino-2-methyl-5-phosphomethylpyrimidine synthetase
   5-amino-1-(5-phospho-D-ribosyl)imidazole + H2O + Nicotinamide adenine dinucleotide -> 4-Amino-2-methyl-5-phosphomethylpyrimidine + 2 Formate + 3 H+ + Nicotinamide adenine dinucleotide - reduced  (cytosol)
   Genes: bin_19_peg_2027

57. Phosphomethylpyrimidine kinase, EC 2.7.4.7
   4-Amino-2-methyl-5-phosphomethylpyrimidine + ATP -> 2-Methyl-4-amino-5-hydroxymethylpyrimidine diphosphate + ADP  (cytosol)
   Genes: bin_19_peg_2062

58. Aspartate 1-decarboxylase, EC 4.1.1.11, 4.1.1.15
   L-Aspartate + H+ -> Beta-Alanine + CO2  (cytosol)
   Genes: bin_19_peg_3567

59. Pantothenate synthase, EC 6.3.2.1
   Beta-Alanine + ATP + (R)-Pantoate -> AMP + H+ + (R)-Pantothenate + Diphosphate  (cytosol)
   Genes: bin_19_peg_3568

60. Pantothenate kinase, EC 2.7.1.33
   ATP + (R)-Pantothenate -> D-4'-Phosphopantothenate + ADP + H+  (cytosol)
   Genes: bin_19_peg_2349

61. Phosphopantothenate-cysteine ligase, EC 6.3.2.5
   D-4'-Phosphopantothenate + CTP + L-Cysteine -> N-((R)-4-Phosphopantothenoyl)-L-cysteine + CMP + H+ + Diphosphate  (cytosol)
   Genes: bin_19_peg_542

62. Phosphopantothenoylcysteine decarboxylase, EC 4.1.1.36
   N-((R)-4-Phosphopantothenoyl)-L-cysteine + H+ -> CO2 + Pantetheine 4'-phosphate  (cytosol)
   Genes: bin_19_peg_542

63. Pantetheine-phosphate adenylyltransferase, EC 2.7.7.3
   ATP + H+ + Pantetheine 4'-phosphate -> Dephospho-CoA + Diphosphate  (cytosol)
   Genes: bin_19_peg_1657

64. Dephospho-CoA kinase, EC 2.7.1.24
   ATP + Dephospho-CoA -> ADP + Coenzyme A + H+  (cytosol)
   Genes: bin_19_peg_1926

65. L-aspartate oxidase
   L-Aspartate + Ubiquinone-8 -> H+ + Iminoaspartate + Ubiquinol-8  (cytosol)
   Genes: bin_19_peg_3566

66. L-aspartate oxidase, EC 1.5.99
   L-Aspartate + Fumarate -> H+ + Iminoaspartate + Succinate  (cytosol)
   Genes: bin_19_peg_3566

67. L-aspartate oxidase, EC 1.4.3.16
   L-Aspartate + O2 -> Hydrogen peroxide + H+ + Iminoaspartate  (cytosol)
   Genes: bin_19_peg_3566

68. 6-carboxyhexanoate-CoA ligase, EC 6.2.1.14
   ATP + Coenzyme A + Pimelate -> AMP + Pimeloyl-CoA + Diphosphate  (cytosol)

69. 3,4-Dihydroxy-2-butanone-4-phosphate synthase, EC 4.1.99.12
   D-Ribulose 5-phosphate -> 3,4-dihydroxy-2-butanone 4-phosphate + Formate  (cytosol)
   Genes: bin_19_peg_1867

70. Riboflavin synthase, EC 2.5.1.78, 2.5.1.9
   4-(1-D-Ribitylamino)-5-aminouracil + 3,4-dihydroxy-2-butanone 4-phosphate -> 6,7-Dimethyl-8-(1-D-ribityl)lumazine + 2 H2O + Phosphate  (cytosol)
   Genes: bin_19_peg_1866 or bin_19_peg_1868 or (bin_19_peg_1866 and bin_19_peg_1868)

71. Riboflavin synthase, EC 2.5.1.9
   2 6,7-Dimethyl-8-(1-D-ribityl)lumazine -> 4-(1-D-Ribitylamino)-5-aminouracil + Riboflavin C17H20N4O6  (cytosol)
   Genes: bin_19_peg_1866 or bin_19_peg_1868 or (bin_19_peg_1866 and bin_19_peg_1868)

72. Riboflavin kinase, EC 2.7.1.26
   ATP + Riboflavin C17H20N4O6 -> ADP + FMN C17H19N4O9P + H+  (cytosol)
   Genes: bin_19_peg_1958

73. FMN adenylyltransferase, EC 2.7.7.2
   ATP + FMN C17H19N4O9P + H+ -> Flavin adenine dinucleotide oxidized + Diphosphate  (cytosol)
   Genes: bin_19_peg_1958

74. FMN reductase, EC 1.5.1.-, 1.5.1.36, 1.5.1.39, 1.5.1.41, 1.5.1.42
   FMN C17H19N4O9P + H+ + Nicotinamide adenine dinucleotide - reduced -> Reduced FMN + Nicotinamide adenine dinucleotide  (cytosol)
   Genes: bin_19_peg_1204

75. Dihydroneopterin aldolase reversible, EC 4.1.2.25
   Dihydroneopterin <-> 6-hydroxymethyl dihydropterin + Glycolaldehyde  (cytosol)

76. 6-hydroxymethyl-dihydropterin pyrophosphokinase, EC 2.7.6.3
   6-hydroxymethyl dihydropterin + ATP -> 6-hydroxymethyl-dihydropterin pyrophosphate + AMP + H+  (cytosol)
   Genes: bin_19_peg_3476

77. Erythrose 4-phosphate dehydrogenase, EC 1.2.1.72
   D-Erythrose 4-phosphate + H2O + Nicotinamide adenine dinucleotide <-> 4-Phospho-D-erythronate + 2 H+ + Nicotinamide adenine dinucleotide - reduced  (cytosol)
   Genes: bin_19_peg_1601

78. Erythronate 4-phosphate (4per) dehydrogenase, EC 1.1.1.290
   4-Phospho-D-erythronate + Nicotinamide adenine dinucleotide <-> H+ + Nicotinamide adenine dinucleotide - reduced + 2-Oxo-3-hydroxy-4-phosphobutanoate  (cytosol)

79. GDP diphosphokinase, EC 2.7.6.5
   ATP + GDP -> AMP + H+ + Guanosine 3',5'-bis(diphosphate)  (cytosol)
   Genes: bin_19_peg_3097

80. Guanosine-3',5'-bis(diphosphate) 3'-diphosphatase, EC 3.1.7.2
   H2O + Guanosine 3',5'-bis(diphosphate) -> GDP + Diphosphate  (cytosol)
   Genes: bin_19_peg_3097 or bin_19_peg_3470

81. Glutathione hydralase (periplasmic), EC 3.4.19.13
   Reduced glutathione + H2O -> Cys Gly + L-Glutamate  (periplasm)
   Genes: bin_19_peg_2114

82. GTP cyclohydrolase I, EC 3.5.4.16
   GTP + H2O -> 2-Amino-4-hydroxy-6-(erythro-1,2,3-trihydroxypropyl)dihydropteridine triphosphate + Formate + H+  (cytosol)
   Genes: bin_19_peg_1615

83. GTP cyclohydrolase II (25drapp), EC 3.5.4.25
   GTP + 3 H2O -> 2,5-Diamino-6-(ribosylamino)-4-(3H)-pyrimidinone 5'-phosphate + Formate + 2 H+ + Diphosphate  (cytosol)
   Genes: bin_19_peg_1867

84. Diaminohydroxyphosphoribosylaminopryrimidine deaminase (25drapp), EC 3.5.4.26
   2,5-Diamino-6-(ribosylamino)-4-(3H)-pyrimidinone 5'-phosphate + H2O + H+ -> 5-Amino-6-(5'-phosphoribosylamino)uracil + Ammonium  (cytosol)
   Genes: bin_19_peg_1865

85. 5-amino-6-(5-phosphoribosylamino)uracil reductase, EC 1.1.1.193
   5-Amino-6-(5'-phosphoribosylamino)uracil + H+ + Nicotinamide adenine dinucleotide phosphate - reduced -> 5-Amino-6-(5'-phosphoribitylamino)uracil + Nicotinamide adenine dinucleotide phosphate  (cytosol)
   Genes: bin_19_peg_1865

86. Pyrimidine phosphatase, EC 3.1.3.-, 3.1.3.104
   5-Amino-6-(5'-phosphoribitylamino)uracil + H2O -> 4-(1-D-Ribitylamino)-5-aminouracil + Phosphate  (cytosol)

87. GTP diphosphokinase, EC 2.7.6.5
   ATP + GTP -> AMP + Guanosine 3'-diphosphate 5'-triphosphate + H+  (cytosol)
   Genes: bin_19_peg_3097

88. Guanosine 3'-diphosphate 5'-triphosphate 3'-diphosphatase, EC 3.1.7.2
   Guanosine 3'-diphosphate 5'-triphosphate + H2O -> GTP + Diphosphate  (cytosol)
   Genes: bin_19_peg_3470

89. Hydroxymethylpyrimidine kinase (ATP), EC 2.7.1.49
   4-Amino-5-hydroxymethyl-2-methylpyrimidine + ATP -> 4-Amino-2-methyl-5-phosphomethylpyrimidine + ADP + H+  (cytosol)
   Genes: bin_19_peg_2062

90. Isochorismate synthase, EC 5.4.4.2
   Chorismate <-> Isochorismate  (cytosol)

91. Isochorismatase, EC 3.3.2.1
   H2O + Isochorismate -> 2,3-Dihydro-2,3-dihydroxybenzoate + Pyruvate  (cytosol)

92. 2,3-dihydro-2,3-dihydroxybenzoate dehydrogenase, EC 1.3.1.28
   2,3-Dihydro-2,3-dihydroxybenzoate + Nicotinamide adenine dinucleotide <-> 2,3-Dihydroxybenzoate + H+ + Nicotinamide adenine dinucleotide - reduced  (cytosol)
   Genes: bin_19_peg_1652

93. L threonine kinase, EC 2.7.1.177
   ATP + L-Threonine -> ADP + H+ + L-Threonine O-3-phosphate  (cytosol)
   Genes: bin_19_peg_444

94. 3-methyl-2-oxobutanoate hydroxymethyltransferase, EC 2.1.2.11
   3-Methyl-2-oxobutanoate + H2O + 5,10-Methylenetetrahydrofolate -> 2-Dehydropantoate + 5,6,7,8-Tetrahydrofolate  (cytosol)
   Genes: bin_19_peg_3569

95. 2-dehydropantoate 2-reductase, EC 1.1.1.169
   2-Dehydropantoate + H+ + Nicotinamide adenine dinucleotide phosphate - reduced -> Nicotinamide adenine dinucleotide phosphate + (R)-Pantoate  (cytosol)
   Genes: bin_19_peg_61 or bin_19_peg_754

96. NAD diphosphatase, EC 3.6.1.22, 3.6.1.9
   H2O + Nicotinamide adenine dinucleotide -> AMP + 2 H+ + NMN  (cytosol)
   Genes: bin_19_peg_1177

97. Nicotinamide-nucleotide adenylyltransferase, EC 2.7.7.1, 2.7.7.18
   ATP + H+ + NMN -> Nicotinamide adenine dinucleotide + Diphosphate  (cytosol)
   Genes: bin_19_peg_2255

98. Nicotinamide-nucleotide amidase, EC 3.5.1.42
   H2O + NMN -> Ammonium + Nicotinate D-ribonucleotide  (cytosol)
   Genes: bin_19_peg_3642

99. NAD kinase, EC 2.7.1.23
   ATP + Nicotinamide adenine dinucleotide -> ADP + H+ + Nicotinamide adenine dinucleotide phosphate  (cytosol)
   Genes: bin_19_peg_1032

100. NAD synthase (nh3), EC 6.3.1.5, 6.3.5.1
   ATP + Deamino-NAD+ + Ammonium -> AMP + H+ + Nicotinamide adenine dinucleotide + Diphosphate  (cytosol)
   Genes: bin_19_peg_2012

101. Nicotinamidase, EC 3.5.1.19
   H2O + Nicotinamide -> Nicotinate + Ammonium  (cytosol)
   Genes: bin_19_peg_2535

102. Naphthoate synthase, EC 4.1.3.36
   O-Succinylbenzoyl-CoA -> Coenzyme A + 1,4-Dihydroxy-2-naphthoate  (cytosol)

103. Tyrosine lyase, EC 4.1.99.19
   S-Adenosyl-L-methionine + Nicotinamide adenine dinucleotide phosphate - reduced + L-Tyrosine -> P-Cresol + 5'-Deoxyadenosine + Dehydroglycine + H+ + L-Methionine + Nicotinamide adenine dinucleotide phosphate  (cytosol)
   Genes: bin_19_peg_447